Lactobacillus plantarum LP91 (Tjmoutinho/Lactobacillus): Reactions with no subsystem (part 2 of 2)
Organism: Lactiplantibacillus plantarum LP91
281 reactions and 235 genes.

reaction | equation | compartment | EC | gene rule | PMID
rxn05376_c: 12-methyl-3-oxo-tetra-decanoyl-ACP:NADP+ oxidoreductase | NADPH + H+ + 12-methyl-3-oxo-tetra-decanoyl-ACP => NADP + 12-methyl-3-hydroxy-tetra-decanoyl-ACP | cytosol | 1.1.1.0 | - | -
rxn05377_c: 12-methyl-3-hydroxy-tetra-decanoyl-ACP hydro-lyase | 12-methyl-3-hydroxy-tetra-decanoyl-ACP => H2O + 12-methyl-trans-tetra-dec-2-enoyl-ACP | cytosol | 4.2.1.0 | - | -
rxn05437_c: 12-methyl-trans-tetra-dec-2-enoyl-ACP:NAD+ oxidoreductase (A-specific) | NADH + H+ + 12-methyl-trans-tetra-dec-2-enoyl-ACP => NAD + 12-methyl-tetra-decanoyl-ACP | cytosol | 1.3.1.0 | 1403542_._3_._peg_._1248 | -
rxn05379_c: 12-methyl-tetra-decanoyl-ACP:malonyl-[acyl-carrier-protein] C-acyltransferase (decarboxylating) | Malonyl-acyl-carrierprotein- + 12-methyl-tetra-decanoyl-ACP => CO2 + ACP + 14-methyl-3-oxo-hexa-decanoyl-ACP | cytosol | 2.3.1.0 | (1403542_._3_._peg_._1238 or 1403542_._3_._peg_._442) and 1403542_._3_._peg_._1242 | -
rxn05380_c: 14-methyl-3-oxo-hexa-decanoyl-ACP:NADP+ oxidoreductase | NADPH + H+ + 14-methyl-3-oxo-hexa-decanoyl-ACP => NADP + 14-methyl-3-hydroxy-hexa-decanoyl-ACP | cytosol | 1.1.1.0 | - | -
rxn05381_c: 14-methyl-3-hydroxy-hexa-decanoyl-ACP hydro-lyase | 14-methyl-3-hydroxy-hexa-decanoyl-ACP => H2O + 14-methyl-trans-hexa-dec-2-enoyl-ACP | cytosol | 4.2.1.0 | - | -
rxn05438_c: 14-methyl-trans-hexa-dec-2-enoyl-ACP:NAD+ oxidoreductase (A-specific) | NADH + H+ + 14-methyl-trans-hexa-dec-2-enoyl-ACP => NAD + 14-methyl-hexa-decanoyl-ACP | cytosol | 1.3.1.0 | 1403542_._3_._peg_._1248 | -
rxn13783_c: DNA replication | => DNA replication | cytosol | - | 1403542_._3_._peg_._1 and 1403542_._3_._peg_._1194 and 1403542_._3_._peg_._1210 and 1403542_._3_._peg_._1372 and 1403542_._3_._peg_._1382 and 1403542_._3_._peg_._1389 and 1403542_._3_._peg_._1414 and 1403542_._3_._peg_._1423 and 1403542_._3_._peg_._1424 and 1403542_._3_._peg_._1431 and 1403542_._3_._peg_._1601 and 1403542_._3_._peg_._2 and 1403542_._3_._peg_._488 and 1403542_._3_._peg_._495 and 1403542_._3_._peg_._5 and 1403542_._3_._peg_._6 and 1403542_._3_._peg_._8 and 1403542_._3_._peg_._856 | -
rxn03046_c: ATP:guanidinoethyyl-methyl-phosphate phosphotransferase | ATP + Guanidinoethyl methyl phosphate <=> ADP + H+ + N'-Phosphoguanidinoethyl methyl phosphate | cytosol | 2.7.3.7 | 1403542_._3_._peg_._618 | -
rxn00771_c: ATP:D-ribose-5-phosphate 1-phosphotransferase | ATP + H+ + ribose-5-phosphate <=> ADP + Ribose 1,5-bisphosphate | cytosol | 2.7.1.18 | 1403542_._3_._peg_._1816 | -
rxn10304_c: isopentadecanoyl-lipoteichoic acid synthesis (n=24), linked, glucose substituted | 24 UDP-glucose + Isopentadecanoyllipoteichoic acid (n=24), linked, unsubstituted <=> 24 UDP + Isopentadecanoyllipoteichoic acid (n=24), linked, glucose substituted | cytosol | 2.4.1.52 | 1403542_._3_._peg_._952 or 1403542_._3_._peg_._958 or 1403542_._3_._peg_._959 | -
rxn10225_c: isohexadecanoyl-phosphatidate cytidylyltransferase | CTP + 1,2-diisohexadecanoyl-sn-glycerol 3-phosphate <=> PPi + H+ + CDP-1,2-diisohexadecanoylglycerol | cytosol | 2.7.7.41 | 1403542_._3_._peg_._1540 | -
rxn03463_c: rxn03463 | CMP-N-acetylneuraminate + GT1a <=> CMP + H+ + GQ1 | cytosol | 2.4.99.8 | 1403542_._3_._peg_._1182 | -
rxn00816_c: Lactose galactohydrolase | H2O + LACT <=> D-Glucose + Galactose | cytosol | 3.2.1.108, 3.2.1.23 | 1403542_._3_._peg_._2621 or 1403542_._3_._peg_._2608 or 1403542_._3_._peg_._2622 or 1403542_._3_._peg_._2608 | -
rxn08934_c: Maltodextrin glucosidase (maltopentaose) | H2O + Maltopentaose <=> D-Glucose + Maltotetraose | cytosol | - | 1403542_._3_._peg_._139 or 1403542_._3_._peg_._152 or 1403542_._3_._peg_._155 | -
rxn08935_c: Maltodextrin glucosidase (maltohexaose) | H2O + Maltohexaose <=> D-Glucose + Maltopentaose | cytosol | - | 1403542_._3_._peg_._139 or 1403542_._3_._peg_._152 or 1403542_._3_._peg_._155 | -
rxn08933_c: Maltodextrin glucosidase (maltotetraose) | H2O + Maltotetraose <=> D-Glucose + Amylotriose | cytosol | - | 1403542_._3_._peg_._139 or 1403542_._3_._peg_._152 or 1403542_._3_._peg_._155 | -
rxn00223_c: D-glucose aldose-ketose-isomerase | D-Glucose <=> D-Fructose | cytosol | 5.3.1.5 | 1403542_._3_._peg_._1854 | -
rxn00547_c: ATP:D-fructose 6-phosphotransferase | ATP + D-Fructose <=> ADP + H+ + D-fructose-6-phosphate | cytosol | 2.7.1.1, 2.7.1.4 | 1403542_._3_._peg_._149 | -
rxn00557_c: ITP:D-fructose-6-phosphate 1-phosphotransferase | ITP + D-fructose-6-phosphate <=> H+ + IDP + D-fructose-1,6-bisphosphate | cytosol | 2.7.1.11 | 1403542_._3_._peg_._748 or 1403542_._3_._peg_._974 | -
rxn00556_c: UTP:D-fructose-6-phosphate 1-phosphotransferase | UTP + D-fructose-6-phosphate <=> UDP + H+ + D-fructose-1,6-bisphosphate | cytosol | 2.7.1.11 | 1403542_._3_._peg_._748 or 1403542_._3_._peg_._974 | -
rxn04043_c: ADP:D-fructose-6-phosphate 1-phosphotransferase | ADP + D-fructose-6-phosphate <=> AMP + 2 H+ + D-fructose-1,6-bisphosphate | cytosol | 2.7.1.146 | 1403542_._3_._peg_._1706 or 1403542_._3_._peg_._2703 | -
rxn00554_c: CTP:D-fructose-6-phosphate 1-phosphotransferase | CTP + D-fructose-6-phosphate <=> H+ + CDP + D-fructose-1,6-bisphosphate | cytosol | 2.7.1.11 | 1403542_._3_._peg_._748 or 1403542_._3_._peg_._974 | -
rxn00546_c: D-Mannitol-1-phosphate:NAD+ 5-oxidoreductase | NAD + D-mannitol-1-phosphate <=> NADH + H+ + D-fructose-6-phosphate | cytosol | 1.1.1.17 | 1403542_._3_._peg_._185 or 1403542_._3_._peg_._185 | -
rxn00559_c: D-mannose-6-phosphate aldose-ketose-isomerase | D-mannose-6-phosphate <=> D-fructose-6-phosphate | cytosol | 5.3.1.8 | 1403542_._3_._peg_._1819 | -
rxn00558_c: D-glucose-6-phosphate aldose-ketose-isomerase | D-glucose-6-phosphate <=> D-fructose-6-phosphate | cytosol | 5.3.1.9 | 1403542_._3_._peg_._1854 | -
rxn08936_c: Maltodextrin glucosidase (maltoheptaose) | H2O + Maltoheptaose <=> D-Glucose + Maltohexaose | cytosol | - | 1403542_._3_._peg_._139 or 1403542_._3_._peg_._152 or 1403542_._3_._peg_._155 | -
rxn03462_c: Gal-beta1->3GalNAc-beta1->4Gal-beta1->4Glc-beta1->1'Cer galactohydrolase | H2O + GA1 <=> Galactose + GA2 | cytosol | 3.2.1.23 | 1403542_._3_._peg_._2608 | -
rxn05814_c: ATP:nucleoside-phosphate phosphotransferase | ATP + Nucleoside phosphate <=> ADP + NDP | cytosol | 2.7.4.4 | 1403542_._3_._peg_._1191 | -
rxn10317_c: myristoyl-lipoteichoic acid synthesis (n=24), unlinked, D-alanine substituted | 24 ATP + 24 D-Alanine + Myristoyllipoteichoic acid (n=24), linked, unsubstituted => 24 PPi + 24 AMP + 50 H+ + Myristoyllipoteichoic acid (n=24), linked, D-alanine substituted | cytosol | - | 1403542_._3_._peg_._1510 | -
rxn00953_c: L-Serine hydro-lyase (adding homocysteine) | L-Serine + Homocysteine <=> H2O + Cystathionine | cytosol | 4.2.1.22 | 1403542_._3_._peg_._195 or 1403542_._3_._peg_._195 | -
rxn08308_c: CDP-diacylglycerol synthetase (n-C14:1) | CTP + 1,2-ditetradec-7-enoyl-sn-glycerol 3-phosphate <=> PPi + H+ + CDP-1,2-ditetradec-7-enoylglycerol | cytosol | 2.7.7.41 | 1403542_._3_._peg_._1540 | -
rxn08971_c: NADH dehydrogenase (menaquinone-8 & 0 protons) | NADH + H+ + Menaquinone 8 => NAD + Menaquinol 8 | cytosol | 1.6.5.3 | 1403542_._3_._peg_._244 | -
rxn08976_c: quinone reductase | NADH + H+ + 2-Demethylmenaquinone 8 <=> NAD + 2-Demethylmenaquinol 8 | cytosol | 1.6.5.2, 1.6.5.3 | 1403542_._3_._peg_._244 | -
rxn03185_c: rxn03185 | CMP-N-acetylneuraminate + GD1a <=> CMP + H+ + GT1b | cytosol | 2.4.99.8 | 1403542_._3_._peg_._1182 | -
rxn02687_c: rxn02687 | NAD + (R)-Mandelate <=> NADH + H+ + Benzoylformate | cytosol | 1.1.1.379, 1.2.1.- | 1403542_._3_._peg_._1903 | -
rxn02703_c: ATP:sedoheptulose 1-phosphotransferase | ATP + Volemulose <=> ADP + Sedoheptulose 1-phosphate | cytosol | 2.7.1.3 | 1403542_._3_._peg_._672 | -
rxn08521_c: reduced-riboflavin:NAD+ oxidoreductase | NADH + 2 H+ + Riboflavin <=> NAD + Reduced riboflavin | cytosol | 1.5.1.30, 1.5.1.41 | 1403542_._3_._peg_._1179 | -
rxn02113_c: 2-Acetolactate carboxy-lyase | H+ + ALCTT => CO2 + ACTN | cytosol | 4.1.1.5 | 1403542_._3_._peg_._1520 | -
rxn10060_c: NAD kinase (dTTP) | NAD + TTP <=> NADP + H+ + dTDP | cytosol | 2.7.1.23 | 1403542_._3_._peg_._1678 | -
rxn12638_c: methionyl aminopeptidase | H2O + gly-pro-L => Glycine + L-Proline | cytosol | - | 1403542_._3_._peg_._196 or 1403542_._3_._peg_._1175 | -
rxn10222_c: isotetradecanoyl-phosphatidate cytidylyltransferase | CTP + 1,2-diisotetradecanoyl-sn-glycerol 3-phosphate <=> PPi + H+ + CDP-1,2-diisotetradecanoylglycerol | cytosol | 2.7.7.41 | 1403542_._3_._peg_._1540 | -
rxn08792_c: lactate oxidation | L-Lactate + Ubiquinone-8 => Pyruvate + Ubiquinol-8 | cytosol | 1.1.2.3 | 1403542_._3_._peg_._1791 or 1403542_._3_._peg_._276 or 1403542_._3_._peg_._405 or 1403542_._3_._peg_._821 or 1403542_._3_._peg_._910 | -
rxn02185_c: 2-Acetolactate pyruvate-lyase (carboxylating) | TPP + ALCTT <=> Pyruvate + 2-Hydroxyethyl-ThPP | cytosol | 2.2.1.6 | 1403542_._3_._peg_._743 | -
rxn03848_c: Biuret amidohydrolase | H2O + H+ + Biuret <=> CO2 + NH3 + Urea | cytosol | 3.5.1.84 | 1403542_._3_._peg_._1623 or 1403542_._3_._peg_._2192 | -
rxn00798_c: D-ribose aldose-ketose-isomerase | D-Ribose <=> D-Ribulose | cytosol | 5.3.1.20 | 1403542_._3_._peg_._1228 | -
rxn10322_c: isopentadecanoyl-lipoteichoic acid synthesis (n=24), unlinked, D-alanine substituted | 24 ATP + 24 D-Alanine + Isopentadecanoyllipoteichoic acid (n=24), linked, unsubstituted => 24 PPi + 24 AMP + 48 H+ + Isopentadecanoyllipoteichoic acid (n=24), linked, D-alanine substituted | cytosol | - | 1403542_._3_._peg_._1510 | -
rxn05450_c: 14-methyl-trans-pentadec-2-enoyl-ACP:NAD+ oxidoreductase (A-specific) | NADH + H+ + 14-methyl-trans-pentadec-2-enoyl-ACP => NAD + 14-methyl-pentadecanoyl-ACP | cytosol | 1.3.1.0 | 1403542_._3_._peg_._1248 | -
rxn03406_c: Undecaprenyl-diphospho-N-acetylmuramoyl-(N-acetylglucosamine)- | ATP + NH3 + Undecaprenyl-diphospho-N-acetylmuramoyl-(N-acetylglucosamine)-L-alanyl-D-glutamyl-L-lysyl-D-alanyl-D-alanine => ADP + Phosphate + H+ + Undecaprenyl-diphospho-N-acetylmuramoyl-(N-acetylglucosamine)-L-alanyl-D-glutaminyl-L-lysyl-D-alanyl-D-alanine | cytosol | 6.3.1.2 | 1403542_._3_._peg_._1163 | -
rxn05448_c: 10-methyl-trans-undec-2-enoyl-ACP:NAD+ oxidoreductase (A-specific) | NADH + H+ + 10-methyl-trans-undec-2-enoyl-ACP => NAD + 10-methyl-undecanoyl-ACP | cytosol | 1.3.1.0 | 1403542_._3_._peg_._1248 | -
rxn05425_c: 10-methyl-undecanoyl-ACP:malonyl-[acyl-carrier-protein] C-acyltransferase (decarboxylating) | Malonyl-acyl-carrierprotein- + 10-methyl-undecanoyl-ACP => CO2 + ACP + 12-methyl-3-oxo-tridecanoyl-ACP | cytosol | 2.3.1.0 | (1403542_._3_._peg_._1238 or 1403542_._3_._peg_._442) and 1403542_._3_._peg_._1242 | -
rxn05446_c: 6-methyl-trans-hept-2-enoyl-ACP:NAD+ oxidoreductase (A-specific) | NADH + H+ + 6-methyl-trans-hept-2-enoyl-ACP => NAD + 6-methyl-heptanoyl-ACP | cytosol | 1.3.1.0 | 1403542_._3_._peg_._1248 | -
rxn05417_c: 6-methyl-heptanoyl-ACP:malonyl-[acyl-carrier-protein] C-acyltransferase (decarboxylating) | Malonyl-acyl-carrierprotein- + 6-methyl-heptanoyl-ACP => CO2 + ACP + 8-methyl-3-oxo-nonanoyl-ACP | cytosol | 2.3.1.0 | (1403542_._3_._peg_._1238 or 1403542_._3_._peg_._442) and 1403542_._3_._peg_._1242 | -
rxn09562_c: guanylate kinase (GMP:dATP) | H+ + dATP + GMP <=> GDP + dADP | cytosol | - | 1403542_._3_._peg_._1191 | -
rxn03282_c: rxn03282 | NAD + 5beta-Cholestane-3alpha,7alpha,26-triol <=> NADH + H+ + 3alpha,7alpha-Dihydroxy-5beta-cholestan-26-al | cytosol | 1.1.1.1 | 1403542_._3_._peg_._1233 or 1403542_._3_._peg_._2158 or 1403542_._3_._peg_._2296 or 1403542_._3_._peg_._257 or 1403542_._3_._peg_._2705 | -
rxn01259_c: Isomaltose 6-alpha-D-glucanohydrolase | H2O + Brachiose => 2 D-Glucose | cytosol | 3.2.1.10 | 1403542_._3_._peg_._139 or 1403542_._3_._peg_._152 or 1403542_._3_._peg_._155 | -
rxn13784_c: RNA transcription | => RNA transcription | cytosol | - | 1403542_._3_._peg_._1209 and 1403542_._3_._peg_._1477 and 1403542_._3_._peg_._1533 and 1403542_._3_._peg_._2728 and 1403542_._3_._peg_._30 and 1403542_._3_._peg_._31 and 1403542_._3_._peg_._754 and 1403542_._3_._peg_._755 and 1403542_._3_._peg_._787 | -
rxn11684_c: farnesyl-diphosphate:farnesyl-diphosphate farnesyltransferase (4,4'-diapophytoene forming) | 2 PPi + 2 H+ + Dehydrosqualene => 2 Farnesyldiphosphate | cytosol | 2.5.1.96 | 1403542_._3_._peg_._2458 | -
rxn02584_c: N-Methylhexanamide amidohydrolase | H2O + N-Methylhexanamide <=> Methanamine + Hexanoate | cytosol | 3.5.1.39 | 1403542_._3_._peg_._1751 | -
rxn08306_c: CDP-diacylglycerol synthetase (n-C12:0) | CTP + 1,2-didodecanoyl-sn-glycerol 3-phosphate <=> PPi + H+ + CDP-1,2-didodecanoylglycerol | cytosol | 2.7.7.41 | 1403542_._3_._peg_._1540 | -
rxn02379_c: alpha-D-Hexose 1-phosphate 1,6-phosphomutase | alpha-D-Hexose 1-phosphate <=> alpha-D-Hexose 6-phosphate | cytosol | 5.4.2.2 | 1403542_._3_._peg_._25 or 1403542_._3_._peg_._51 | -
rxn05735_c: aldehyde dehydrogenase (aminoacetaldehyde, NAD) | H2O + NAD + Aminoacetaldehyde => NADH + Glycine + 2 H+ | cytosol | - | 1403542_._3_._peg_._38 | -
rxn01133_c: Acetyl-CoA:maltose O-acetyltransferase | Acetyl-CoA + Maltose => CoA + Acetyl-maltose | cytosol | 2.3.1.79 | 1403542_._3_._peg_._2670 | -
rxn10321_c: isotetradecanoyl-lipoteichoic acid synthesis (n=24), unlinked, D-alanine substituted | 24 ATP + 24 D-Alanine + Isotetradecanoyllipoteichoic acid (n=24), linked, unsubstituted => 24 PPi + 24 AMP + 48 H+ + Isotetradecanoyllipoteichoic acid (n=24), linked, D-alanine substituted | cytosol | - | 1403542_._3_._peg_._1510 | -
rxn12643_c: aminopeptidase | H2O + Ala-Leu => L-Alanine + L-Leucine | cytosol | 3.4.13.18 | 1403542_._3_._peg_._196 or 1403542_._3_._peg_._1175 | -
rxn05872_c: Secondary_alcohol:NAD+ oxidoreductase | NAD + Secondary alcohol <=> NADH + H+ + Ketone | cytosol | 1.1.1.1 | 1403542_._3_._peg_._1233 or 1403542_._3_._peg_._2158 or 1403542_._3_._peg_._2296 or 1403542_._3_._peg_._257 or 1403542_._3_._peg_._2705 | -
rxn10299_c: myristoyl-lipoteichoic acid synthesis (n=24), linked, glucose substituted | 24 UDP-glucose + Myristoyllipoteichoic acid (n=24), linked, unsubstituted <=> 24 UDP + Myristoyllipoteichoic acid (n=24), linked, glucose substituted | cytosol | 2.4.1.52 | 1403542_._3_._peg_._952 or 1403542_._3_._peg_._958 or 1403542_._3_._peg_._959 | -
rxn13782_c: Protein biosynthesis | => Protein biosynthesis | cytosol | - | (1403542_._3_._peg_._1298 or 1403542_._3_._peg_._702) and (1403542_._3_._peg_._1672 or 1403542_._3_._peg_._775) and 1403542_._3_._peg_._1014 and 1403542_._3_._peg_._11 and 1403542_._3_._peg_._1108 and 1403542_._3_._peg_._1110 and 1403542_._3_._peg_._1111 and 1403542_._3_._peg_._1144 and 1403542_._3_._peg_._1145 and 1403542_._3_._peg_._1172 and 1403542_._3_._peg_._1174 and 1403542_._3_._peg_._1195 and 1403542_._3_._peg_._1203 and 1403542_._3_._peg_._1214 and 1403542_._3_._peg_._1218 and 1403542_._3_._peg_._1480 and 1403542_._3_._peg_._1481 and 1403542_._3_._peg_._1488 and 1403542_._3_._peg_._1495 and 1403542_._3_._peg_._1496 and 1403542_._3_._peg_._1545 and 1403542_._3_._peg_._1599 and 1403542_._3_._peg_._1600 and 1403542_._3_._peg_._1648 and 1403542_._3_._peg_._1730 and 1403542_._3_._peg_._1768 and 1403542_._3_._peg_._1776 and 1403542_._3_._peg_._2099 and 1403542_._3_._peg_._2729 and 1403542_._3_._peg_._334 and 1403542_._3_._peg_._357 and 1403542_._3_._peg_._385 and 1403542_._3_._peg_._412 and 1403542_._3_._peg_._417 and 1403542_._3_._peg_._460 and 1403542_._3_._peg_._461 and 1403542_._3_._peg_._466 and 1403542_._3_._peg_._471 and 1403542_._3_._peg_._472 and 1403542_._3_._peg_._7 and 1403542_._3_._peg_._749 and 1403542_._3_._peg_._757 and 1403542_._3_._peg_._758 and 1403542_._3_._peg_._761 and 1403542_._3_._peg_._762 and 1403542_._3_._peg_._763 and 1403542_._3_._peg_._764 and 1403542_._3_._peg_._765 and 1403542_._3_._peg_._766 and 1403542_._3_._peg_._767 and 1403542_._3_._peg_._768 and 1403542_._3_._peg_._769 and 1403542_._3_._peg_._770 and 1403542_._3_._peg_._771 and 1403542_._3_._peg_._772 and 1403542_._3_._peg_._773 and 1403542_._3_._peg_._774 and 1403542_._3_._peg_._776 and 1403542_._3_._peg_._777 and 1403542_._3_._peg_._778 and 1403542_._3_._peg_._779 and 1403542_._3_._peg_._780 and 1403542_._3_._peg_._781 and 1403542_._3_._peg_._785 and 1403542_._3_._peg_._786 and 1403542_._3_._peg_._788 and 1403542_._3_._peg_._801 and 1403542_._3_._peg_._802 and 1403542_._3_._peg_._859 and 1403542_._3_._peg_._860 and 1403542_._3_._peg_._861 and 1403542_._3_._peg_._9 and 1403542_._3_._peg_._963 | -
rxn05734_c: aldehyde dehydrogenase (glyoxylate, NAD) | H2O + NAD + Glyoxalate <=> NADH + 2 H+ + Oxalate | cytosol | - | 1403542_._3_._peg_._38 | -
rxn08310_c: CDP-diacylglycerol synthetase (n-C16:1) | CTP + 1,2-dihexadec-9-enoyl-sn-glycerol 3-phosphate <=> PPi + H+ + CDP-1,2-dihexadec-9-enoylglycerol | cytosol | 2.7.7.41 | 1403542_._3_._peg_._1540 | -
rxn10224_c: anteisopentadecanoyl-phosphatidate cytidylyltransferase | CTP + 1,2-dianteisopentadecanoyl-sn-glycerol 3-phosphate <=> PPi + H+ + CDP-1,2-dianteisopentadecanoylglycerol | cytosol | 2.7.7.41 | 1403542_._3_._peg_._1540 | -
rxn10316_c: palmitoyl-lipoteichoic acid synthesis (n=24), unlinked, D-alanine substituted | 24 ATP + 24 D-Alanine + Palmitoyllipoteichoic acid (n=24), linked, unsubstituted => 24 PPi + 24 AMP + 48 H+ + Palmitoyllipoteichoic acid (n=24), linked, D-alanine substituted | cytosol | - | 1403542_._3_._peg_._1510 | -
rxn10324_c: isohexadecanoyl-lipoteichoic acid synthesis (n=24), unlinked, D-alanine substituted | 24 ATP + 24 D-Alanine + Isohexadecanoyllipoteichoic acid (n=24), linked, unsubstituted => 24 PPi + 24 AMP + 48 H+ + Isohexadecanoyllipoteichoic acid (n=24), linked, D-alanine substituted | cytosol | - | 1403542_._3_._peg_._1510 | -
rxn09989_c: Maltodextrin glucosidase (dextrin) | 5 H2O + Dextrin => 6 D-Glucose | cytosol | - | 1403542_._3_._peg_._139 or 1403542_._3_._peg_._152 or 1403542_._3_._peg_._155 | -
rxn10305_c: anteisopentadecanoyl-lipoteichoic acid synthesis (n=24), linked, glucose substituted | 24 UDP-glucose + Anteisopentadecanoyllipoteichoic acid (n=24), linked, unsubstituted <=> 24 UDP + Anteisopentadecanoyllipoteichoic acid (n=24), linked, glucose substituted | cytosol | 2.4.1.52 | 1403542_._3_._peg_._952 or 1403542_._3_._peg_._958 or 1403542_._3_._peg_._959 | -
rxn02737_c: UDPglucosamine 4-epimerase | UDP-glucosamine <=> UDP-galactosamine | cytosol | 5.1.3.16 | 1403542_._3_._peg_._1580 or 1403542_._3_._peg_._2619 or 1403542_._3_._peg_._499 or 1403542_._3_._peg_._890 | -
rxn08025_c: Arbutin 6-phosphate glucohydrolase | H2O + Arbutin-6P <=> D-glucose-6-phosphate + Quinol | cytosol | 3.2.1.86 | 1403542_._3_._peg_._2072 or 1403542_._3_._peg_._2073 or 1403542_._3_._peg_._2258 or 1403542_._3_._peg_._2651 or 1403542_._3_._peg_._2652 or 1403542_._3_._peg_._363 | -
rxn04020_c: trehalose 6-phosphate:phosphate b-D-glucosyltransferase | Phosphate + Trehalose 6-phosphate <=> D-glucose-6-phosphate + beta-D-Glucose 1-phosphate | cytosol | 2.4.1.216 | 1403542_._3_._peg_._26 | -
rxn09992_c: 6-phospho-beta-glucosidase | H2O + Salicin-6P => D-glucose-6-phosphate + Saligenin | cytosol | - | 1403542_._3_._peg_._2072 or 1403542_._3_._peg_._2073 or 1403542_._3_._peg_._2258 or 1403542_._3_._peg_._2651 or 1403542_._3_._peg_._2652 or 1403542_._3_._peg_._363 | -
rxn00265_c: citrate oxaloacetate-lyase (forming acetate from the pro-S carboxymethyl group of citrate) | Citrate <=> Acetate + Oxaloacetate | cytosol | 4.1.3.6 | 1403542_._3_._peg_._827 or 1403542_._3_._peg_._828 or 1403542_._3_._peg_._826 | -
rxn01754_c: ATP:erythritol 4-phosphotransferase | ATP + Phycite <=> ADP + D-Erythritol 4-phosphate | cytosol | 2.7.1.27 | 1403542_._3_._peg_._292 or 1403542_._3_._peg_._611 | -
rxn05460_c: 3-Oxooctodecanoyl-ACP:malonyl-[acyl-carrier-protein] C-acyltransferase (decarboxylating) | hexadecanoyl-acp + Malonyl-acyl-carrierprotein- => CO2 + ACP + 3-Oxooctodecanoyl-ACP | cytosol | 2.3.1.0 | (1403542_._3_._peg_._1238 or 1403542_._3_._peg_._442) and 1403542_._3_._peg_._1242 | -
rxn04132_c: rxn04132 | H2O + 5-Hydroxyisourate => CO2 + H+ + (R)-Allantoin | cytosol | - | - | -
rxn08793_c: L-Lactate dehydrogenase (menaquinone) | L-Lactate + Menaquinone 8 => Pyruvate + Menaquinol 8 | cytosol | 1.1.2.3 | 1403542_._3_._peg_._1791 or 1403542_._3_._peg_._276 or 1403542_._3_._peg_._405 or 1403542_._3_._peg_._821 or 1403542_._3_._peg_._910 | -
rxn10323_c: anteisopentadecanoyl-lipoteichoic acid synthesis (n=24), unlinked, D-alanine substituted | 24 ATP + 24 D-Alanine + Anteisopentadecanoyllipoteichoic acid (n=24), linked, unsubstituted => 24 PPi + 24 AMP + 47 H+ + Anteisopentadecanoyllipoteichoic acid (n=24), linked, D-alanine substituted | cytosol | - | 1403542_._3_._peg_._1510 | -
rxn06197_c: ATP:protein-L-histidine N(pi)-phosphotransferase | ATP + Protein histidine <=> ADP + H+ + Protein N-pros-phosphohistidine | cytosol | 2.7.13.1 | 1403542_._3_._peg_._1697 or 1403542_._3_._peg_._170 or 1403542_._3_._peg_._241 | -
rxn03380_c: L-Serine hydro-lyase (adding homocysteine) | L-Serine + Selenohomocysteine <=> H2O + Selenocystathionine | cytosol | 4.2.1.22 | 1403542_._3_._peg_._195 | -
rxn10303_c: isotetradecanoyl-lipoteichoic acid synthesis (n=24), linked, glucose substituted | 24 UDP-glucose + Isotetradecanoyllipoteichoic acid (n=24), linked, unsubstituted <=> 24 UDP + Isotetradecanoyllipoteichoic acid (n=24), linked, glucose substituted | cytosol | 2.4.1.52 | 1403542_._3_._peg_._952 or 1403542_._3_._peg_._958 or 1403542_._3_._peg_._959 | -
rxn08312_c: CDP-diacylglycerol synthetase (n-C18:1) | CTP + 1,2-dioctadec-11-enoyl-sn-glycerol 3-phosphate <=> PPi + H+ + CDP-1,2-dioctadec-11-enoylglycerol | cytosol | 2.7.7.41 | 1403542_._3_._peg_._1540 | -
rxn06750_c: rxn06750 | CMP-N-acetylneuraminate + GM2 <=> CMP + H+ + GD2 | cytosol | 2.4.99.8 | 1403542_._3_._peg_._1182 | -
rxn08309_c: CDP-diacylglycerol synthetase (n-C16:0) | CTP + 1,2-dihexadecanoyl-sn-glycerol 3-phosphate <=> PPi + H+ + CDP-1,2-dihexadecanoylglycerol | cytosol | 2.7.7.41 | 1403542_._3_._peg_._1540 | -
rxn03892_c: PPTT | Isopentenyldiphosphate + pendp => PPi + H+ + all-trans-Hexaprenyl diphosphate | cytosol | 2.5.1.-, 2.5.1.33 | (1403542_._3_._peg_._790 or 1403542_._3_._peg_._848) or 1403542_._3_._peg_._791 | -
rxn03891_c: trans-hexaprenyltranstransferase | Isopentenyldiphosphate + all-trans-Hexaprenyl diphosphate => PPi + H+ + all-trans-Heptaprenyl diphosphate | cytosol | 2.5.1.-, 2.5.1.30 | (1403542_._3_._peg_._790 or 1403542_._3_._peg_._848) and 1403542_._3_._peg_._791 | -
rxn12008_c: rxn12008 | Isopentenyldiphosphate + all-trans-Heptaprenyl diphosphate => PPi + H+ + Farnesylfarnesylgeraniol | cytosol | 2.5.1.- | - | -
rxn05445_c: 4-methyl-trans-pent-2-enoyl-ACP:NAD+ oxidoreductase (A-specific) | NADH + H+ + 4-methyl-trans-pent-2-enoyl-ACP => NAD + 4-methyl-pentanoyl-ACP | cytosol | 1.3.1.0 | 1403542_._3_._peg_._1248 | -
rxn05413_c: 4-methyl-pentanoyl-ACP:malonyl-[acyl-carrier-protein] C-acyltransferase (decarboxylating) | Malonyl-acyl-carrierprotein- + 4-methyl-pentanoyl-ACP => CO2 + ACP + 6-methyl-3-oxo-heptanoyl-ACP | cytosol | 2.3.1.0 | (1403542_._3_._peg_._1238 or 1403542_._3_._peg_._442) and 1403542_._3_._peg_._1242 | -
rxn05449_c: 12-methyl-trans-tridec-2-enoyl-ACP:NAD+ oxidoreductase (A-specific) | NADH + H+ + 12-methyl-trans-tridec-2-enoyl-ACP => NAD + 12-methyl-tridecanoyl-ACP | cytosol | 1.3.1.0 | 1403542_._3_._peg_._1248 | -
rxn05429_c: 12-methyl-tridecanoyl-ACP:malonyl-[acyl-carrier-protein] C-acyltransferase (decarboxylating) | Malonyl-acyl-carrierprotein- + 12-methyl-tridecanoyl-ACP => CO2 + ACP + 14-methyl-3-oxo-pentadecanoyl-ACP | cytosol | 2.3.1.0 | (1403542_._3_._peg_._1238 or 1403542_._3_._peg_._442) and 1403542_._3_._peg_._1242 | -
rxn06870_c: [Protein]-L-serine epimerase | Protein serine <=> [Protein]-D-serine | cytosol | 5.1.1.16 | 1403542_._3_._peg_._1722 | -
rxn00773_c: ADP:D-ribose-5-phosphate adenylyltransferase | ADP + ribose-5-phosphate <=> Phosphate + ADPribose | cytosol | 2.7.7.35 | 1403542_._3_._peg_._912 | -
rxn06728_c: CMP-N-acetylneuraminate:alpha-N-acetylneuraminyl-2,3-beta-D-galactoside alpha-2,8-N-acetylneuraminyltransferase | CMP-N-acetylneuraminate + alpha-N-Acetylneuraminyl-2,3-beta-D-galactosyl-R <=> CMP + H+ + alpha-N-Acetylneuraminyl-2,8-alpha-N-acetylneuraminyl-2,3-beta-D- galactosyl-R | cytosol | 2.4.99.8 | 1403542_._3_._peg_._1182 | -
rxn10306_c: isohexadecanoyl-lipoteichoic acid synthesis (n=24), linked, glucose substituted | 24 UDP-glucose + Isohexadecanoyllipoteichoic acid (n=24), linked, unsubstituted <=> 24 UDP + Isohexadecanoyllipoteichoic acid (n=24), linked, glucose substituted | cytosol | 2.4.1.52 | 1403542_._3_._peg_._952 or 1403542_._3_._peg_._958 or 1403542_._3_._peg_._959 | -
rxn02391_c: Lysolecithin 2,3-acylmutase | 3-Lysolecithin <=> 2-Lysolecithin | cytosol | 5.4.1.1 | 1403542_._3_._peg_._597 | -
rxn03980_c: CoA,glutathione:NADP+ oxidoreductase (disulfide-forming) | NADP + CoA + GSH <=> NADPH + CoA-glutathione | cytosol | 1.8.1.10 | 1403542_._3_._peg_._1454 | -
rxn06322_c: ADP:alpha-D-aldose-1-phosphate adenylyltransferase | ADP + beta-L-Aldose 1-phosphate <=> Phosphate + H+ + ADP-aldose | cytosol | 2.7.7.36 | 1403542_._3_._peg_._1005 | -
rxn10223_c: isopentadecanoyl-phosphatidate cytidylyltransferase | CTP + 1,2-diisopentadecanoyl-sn-glycerol 3-phosphate <=> PPi + H+ + CDP-1,2-diisopentadecanoylglycerol | cytosol | 2.7.7.41 | 1403542_._3_._peg_._1540 | -
rxn01241_c: Dihydrolipoamide:NAD+ oxidoreductase | NAD + Dihydrolipoamide <=> NADH + H+ + Lipoamide | cytosol | 1.8.1.4 | 1403542_._3_._peg_._1619 | -
rxn00608_c: 6-phospho-beta-D-glucosyl-(1->4)-D-glucose 6-phosphoglucohydrolase | H2O + cellobiose 6-phoshate => D-Glucose + D-glucose-6-phosphate | cytosol | 3.2.1.86 | (1403542_._3_._peg_._2072 or 1403542_._3_._peg_._2073 or 1403542_._3_._peg_._2258 or 1403542_._3_._peg_._2651 or 1403542_._3_._peg_._2652 or 1403542_._3_._peg_._363) or (1403542_._3_._peg_._2072 or 1403542_._3_._peg_._2073 or 1403542_._3_._peg_._2258 or 1403542_._3_._peg_._2651 or 1403542_._3_._peg_._2652 or 1403542_._3_._peg_._363) | -
rxn05447_c: 8-methyl-trans-non-2-enoyl-ACP:NAD+ oxidoreductase (A-specific) | NADH + H+ + 8-methyl-trans-non-2-enoyl-ACP => NAD + 8-methyl-nonanoyl-ACP | cytosol | 1.3.1.0 | 1403542_._3_._peg_._1248 | -
rxn05421_c: 8-methyl-nonanoyl-ACP:malonyl-[acyl-carrier-protein] C-acyltransferase (decarboxylating) | Malonyl-acyl-carrierprotein- + 8-methyl-nonanoyl-ACP => CO2 + ACP + 10-methyl-3-oxo-undecanoyl-ACP | cytosol | 2.3.1.0 | (1403542_._3_._peg_._1238 or 1403542_._3_._peg_._442) and 1403542_._3_._peg_._1242 | -
rxn03409_c: Undecaprenyl-diphospho-N-acetylmuramoyl-(N-acetylglucosamine)- | ATP + NH3 + Undecaprenyl-diphospho-N-acetylmuramoyl--N-acetylglucosamine-L-ala-D-glu-meso-2-6-diaminopimeloyl-D-ala-D-ala => ADP + Phosphate + H+ + Undecaprenyl-diphospho-N-acetylmuramoyl-(N-acetylglucosamine)-L-alanyl-D-glutaminyl-meso-2,6-diaminopimeloyl-D-alanyl-D-alanine | cytosol | 6.3.1.2 | 1403542_._3_._peg_._1163 | -
rxn10052_c: adenylate kinase (Inorganic triphosphate) | AMP + Triphosphate <=> ADP + PPi | cytosol | - | 1403542_._3_._peg_._783 | -
rxn04133_c: rxn04133 | H2O + 5-Hydroxyisourate => CO2 + H+ + Allantoin | cytosol | - | - | -
rxn00231_c: Acetamide amidohydrolase | H2O + Acetamide => NH3 + Acetate | cytosol | 3.5.1.4 | 1403542_._3_._peg_._356 | -
rxn09296_c: hydrogen peroxide reductase (thioredoxin) | H2O2 + trdrd => 2 H2O + trdox | cytosol | 1.11.1.- | Thioredoxin or Thioredoxin or Thioredoxin | -
rxn05464_c: trans-Octodec-2-enoyl-ACP:NAD+ oxidoreductase (A-specific) | NADH + H+ + trans-Octodec-2-enoyl-ACP => NAD + Octodecanoyl-ACP | cytosol | 1.3.1.0 | 1403542_._3_._peg_._1248 | -
rxn06759_c: rxn06759 | CMP-N-acetylneuraminate + GM1 <=> CMP + H+ + GD1b | cytosol | 2.4.99.8 | 1403542_._3_._peg_._1182 | -
rxn08307_c: CDP-diacylglycerol synthetase (n-C14:0) | CTP + 1,2-ditetradecanoyl-sn-glycerol 3-phosphate <=> PPi + H+ + CDP-1,2-ditetradecanoylglycerol | cytosol | 2.7.7.41 | 1403542_._3_._peg_._1540 | -
rxn00905_c: 2-dehydropantoate formaldehyde-lyase (3-methyl-2-oxobutanoate-forming) | 2-Dehydropantoate <=> Formaldehyde + 3-Methyl-2-oxobutanoate | cytosol | 2.1.2.11, 4.1.2.12 | 1403542_._3_._peg_._2063 | -
rxn03618_c: formaldehyde:NAD+ oxidoreductase (mycothiol-formylating) | NAD + Formaldehyde + Mycothiol <=> NADH + H+ + S-Formylmycothiol | cytosol | 1.2.1.-, 1.2.1.66 | 1403542_._3_._peg_._1903 | -
rxn11584_c: rxn11584 | H2O + Aryl dialkyl phosphate <=> H+ + Phenol + Dialkyl phosphate | cytosol | 3.1.8.1 | 1403542_._3_._peg_._501 | -
rxn13399_c: Squalene epoxidase, endoplasmic reticular (NAD) | H2O + NAD + Squalene 2,3-oxide => NADH + O2 + H+ + Supraene | cytosol | - | - | -
rxn12225_c: 2-octaprenylphenol hydroxylase | O2 + 2 2-Octaprenylphenol => 2 2-Octaprenyl-6-hydroxyphenol | cytosol | - | - | -
rxn08815_c: Lysophospholipase L1 (2-acylglycerophosphoglycerol, n-C18:0) (periplasm) | H+ + ocdca + Glycerophosphoglycerol => H2O + 1-Acyl-sn-glycero-3-phosphoglycerol octadecanoyl | cytosol | 3.1.1.5 | - | -
rxn09163_c: Phospholipase A2 (phosphatidylglycerol, n-C18:0) (periplasm) | H+ + ocdca + 1-Acyl-sn-glycero-3-phosphoglycerol octadecanoyl => H2O + Phosphatidylglycerol dioctadecanoyl | cytosol | 3.1.1.4 | - | -
rxn10336_c: stearoyl-cardiolipin synthase | 2 Phosphatidylglycerol dioctadecanoyl => Glycerol + Stearoylcardiolipin (B. subtilis) | cytosol | - | - | -
rxn12224_c: 2-octaprenyl-6-methoxyphenol hydroxylase | O2 + 2-Octaprenyl-6-methoxyphenol => H2O + 2-Octaprenyl-6-methoxy-1,4-benzoquinone | cytosol | - | - | -
rxn08843_c: Lysophospholipase L2 (2-acylglycerophosphoethanolamine, n-C18:0) | H+ + Glycerophosphoethanolamine + ocdca => H2O + 2-Acyl-sn-glycero-3-phosphoethanolamine (n-C18:0) | cytosol | 3.1.1.5 | - | -
rxn09135_c: Phospholipase A1 (phosphatidylethanolamine, n-C18:0) (periplasm) | H+ + ocdca + 2-Acyl-sn-glycero-3-phosphoethanolamine (n-C18:0) => H2O + phosphatidylethanolamine dioctadecanoyl | cytosol | 3.1.1.32 | - | -
rxn10192_c: CDP-glycerol:poly(glycerophosphate) glycerophosphotransferase | 45 CDPglycerol + N-Acetyl-beta-D-mannosaminyl-1,4-N-acetyl-D- glucosaminyldiphosphoundecaprenol => 45 CMP + 45 H+ + Prenol-45n teichoic acid | cytosol | 2.7.8.12 | - | -
rxn10193_c: Poly(glycerol-phosphate) alpha-glucosyltransferase | 45 UDP-glucose + Prenol-45n teichoic acid <=> 45 UDP + Prenol-45n teichoic acid-glucose substituted | cytosol | 2.4.1.52 | 1403542_._3_._peg_._952 or 1403542_._3_._peg_._958 or 1403542_._3_._peg_._959 | -
rxn10191_c: D-alanine-poly(phosphoribitol) ligase | 45 ATP + 45 D-Alanine + Prenol-45n teichoic acid => 45 PPi + 45 AMP + 90 H+ + Prenol-45n teichoic acid-alanine substituted | cytosol | 6.1.1.13 | 1403542_._3_._peg_._1510 and 1403542_._3_._peg_._1512 and 1403542_._3_._peg_._1513 | -
rxn10197_c: TECA4S | H2O + 30 UDP-glucose + 30 UDP-N-acetyl-D-galactosamine => 30 UDP + 30 H+ + 30 UMP + tcam | cytosol | - | - | -
rxn00137_c: Adenosine 3',5'-bisphosphate 3'-phosphohydrolase | H2O + Adenosine 3-5-bisphosphate => Phosphate + AMP | cytosol | 3.1.3.7 | - | -
rxn11944_c: Methyltransferase | S-Adenosyl-L-methionine + Tetrahydropteroyltri-L-glutamate => S-Adenosyl-homocysteine + H+ + 5-Methyltetrahydropteroyltri-L-glutamate | cytosol | 2.1.1.- | 1403542_._3_._peg_._1003 or 1403542_._3_._peg_._1394 | -
rxn06372_c: S-Adenosyl-L-methionine:unsaturated-phospholipid methyltransferase (methenylating) | S-Adenosyl-L-methionine + Phospholipid olefinic fatty acid <=> S-Adenosyl-homocysteine + H+ + Phospholipid methylene fatty acid | cytosol | 2.1.1.16 | 1403542_._3_._peg_._2577 | -
rxn13661_c: S-adenosylmethione:2-demthylmenaquinone methyltransferase (menaquinone 7) | S-Adenosyl-homocysteine + H+ + Menaquinone 7 => S-Adenosyl-L-methionine + 2dmmq7 | cytosol | - | - | -
rxn05267_c: 1,4-dihydroxy-2-naphthoate octaprenyltransferase | NADH + CO2 + PPi + H+ + 2dmmq7 => NAD + 1-4-Dihydroxy-2-naphthoate + all-trans-Heptaprenyl diphosphate | cytosol | - | - | -
rxn12158_c: ADP:alpha-D-aldose-1-phosphate adenylyltransferase | ADP + Glucose-1-phosphate <=> Phosphate + ADPglucose | cytosol | 2.7.7.36 | 1403542_._3_._peg_._1005 | -
rxn08615_c: glycogen synthase (ADPGlc) | ADPglucose + glycogen(n-1) <=> ADP + Glycogen | cytosol | 2.4.1.21 | 1403542_._3_._peg_._21 | -
rxn05740_c: 1,4-alpha-glucan-branching enzyme | Phosphate + Glycogen <=> Glucose-1-phosphate + glycogen(n-1) | cytosol | - | 1403542_._3_._peg_._22 | -
rxn06672_c: biotin-carboxyl-carrier-protein:carbon-dioxide ligase (ADP-forming) | ATP + H2CO3 + Holo-[carboxylase] <=> ADP + Phosphate + H+ + Carboxybiotin-carboxyl-carrier protein | cytosol | 6.3.4.14 | (1403542_._3_._peg_._1245 or 1403542_._3_._peg_._444) and (1403542_._3_._peg_._265 or 1403542_._3_._peg_._628) | -
rxn06673_c: Acetyl-CoA:carbon-dioxide ligase (ADP-forming) | Acetyl-CoA + Carboxybiotin-carboxyl-carrier protein => Malonyl-CoA + Holo-[carboxylase] | cytosol | 6.4.1.2 | (1403542_._3_._peg_._1246 or 1403542_._3_._peg_._445) and (1403542_._3_._peg_._1247 or 1403542_._3_._peg_._446) | -